A KEGG organism pathway
Organism: Mycobacterium tuberculosis Erdman = ATCC 35801 (Prokaryotes > Bacteria > Actinomycetota > Mycobacterium)
The steps and any description are KEGG's general ones. This genome's genes are matched to them by orthology.

Reactions:
  1D-myo-Inositol 3-phosphate => myo-Inositol. 1D-myo-Inositol 3-phosphate + H2O <=> myo-Inositol + Orthophosphate (R01187, EC 3.1.3.25). Catalysed by myo-inositol-1(or 4)-monophosphatase: impA (ERDMAN_1764), suhB (ERDMAN_2964).
  1-Phosphatidyl-D-myo-inositol => Inositol 1-phosphate. 1-Phosphatidyl-D-myo-inositol + H2O <=> Inositol 1-phosphate + 1,2-Diacyl-sn-glycerol (R03332, EC 3.1.4.3). Catalysed by phospholipase C: plcC (ERDMAN_2579), plcB (ERDMAN_2580), plcA (ERDMAN_2581), ERDMAN_1935.
  Inositol 1-phosphate => myo-Inositol. Inositol 1-phosphate + H2O <=> myo-Inositol + Orthophosphate (R01185, EC 3.1.3.25). Catalysed by myo-inositol-1(or 4)-monophosphatase: impA, suhB.
  3-Oxopropanoate => Acetyl-CoA. 3-Oxopropanoate + CoA + NAD+ <=> Acetyl-CoA + CO2 + NADH + H+ (R00705, EC 1.2.1.18, 1.2.1.27). Catalysed by malonate-semialdehyde dehydrogenase (acetylating) / methylmalonate-semialdehyde dehydrogenase: mmsA (ERDMAN_0833).
  3-Oxopropanoate => Acetyl-CoA. 3-Oxopropanoate + CoA + NADP+ <=> Acetyl-CoA + CO2 + NADPH + H+ (R00706, EC 1.2.1.18). Catalysed by malonate-semialdehyde dehydrogenase (acetylating) / methylmalonate-semialdehyde dehydrogenase: mmsA.
  Glycerone phosphate => D-Glyceraldehyde 3-phosphate. D-Glyceraldehyde 3-phosphate <=> Glycerone phosphate (R01015, EC 5.3.1.1). Catalysed by triosephosphate isomerase (TIM): tpiA (ERDMAN_1596).
  1D-myo-Inositol 3-phosphate => 1-Phosphatidyl-1D-myo-inositol 3-phosphate. 1D-myo-Inositol 3-phosphate + CDP-diacylglycerol <=> 1-Phosphatidyl-1D-myo-inositol 3-phosphate + CMP (R13328, EC 2.7.8.-). Catalysed by phosphatidylinositol phosphate synthase: pgsA1 (ERDMAN_2872).
  myo-Inositol 4-phosphate => myo-Inositol. myo-Inositol 4-phosphate + H2O <=> myo-Inositol + Orthophosphate (R01186, EC 3.1.3.25). Catalysed by myo-inositol-1(or 4)-monophosphatase: impA, suhB.
  D-Glucose 6-phosphate <=> 1D-myo-Inositol 3-phosphate (R07324, EC 5.5.1.4). Catalysed by myo-inositol-1-phosphate synthase: ino1 (ERDMAN_0055).

Other genes on the map:
  ERDMAN_3626: acid phosphatase [K21302; EC 3.1.3.64]

The pathway described above: Inositol phosphate metabolism - Mycobacterium tuberculosis Erdman = ATCC 35801
KEGG pathway mtn00562
Class: Metabolism > Carbohydrate metabolism
